BP (cumbof/muODE): staphyloferrin A biosynthesis
Organism: an organism or community that the file does not name
5 reactions and 2 genes.

- L-Glutamine ⇌ D-Glutamine in the cytosol. glutamine racemase (EC 5.1.1.10, 5.1.1.1), encoded by ABXX02000001_1_88 or ABXX02000003_1_23. KEGG R00579; MetaNetX MNXR106589.
- L-Serine ⇌ D-Serine in the cytosol. serine racemase (EC 5.1.1.10, 5.1.1.1), encoded by ABXX02000001_1_88 or ABXX02000003_1_23. KEGG R00589; MetaNetX MNXR104348.
- Ornithine ⇌ D-Ornithine in the cytosol. ornithine racemase (EC 5.1.1.10, 5.1.1.1), encoded by ABXX02000001_1_88 or ABXX02000003_1_23. KEGG R00672; MetaNetX MNXR106636.
- L-Cysteine ⇌ D-Cysteine in the cytosol. 2-Amino-3-mercaptopropionic acid racemase (EC 5.1.1.10, 5.1.1.1), encoded by ABXX02000001_1_88 or ABXX02000003_1_23. KEGG R00903; MetaNetX MNXR106740.
- L-Amino acid ⇌ D-Amino acid in the cytosol. amino-acid racemase (EC 5.1.1.10, 5.1.1.1), encoded by ABXX02000001_1_88 or ABXX02000003_1_23. KEGG R01265; MetaNetX MNXR106895.